A KEGG organism pathway
Organism: Haloferax volcanii DS2 (Prokaryotes > Archaea > Methanobacteriota > Haloferax) (part 2 of 2)
The steps and any description are KEGG's general ones. This genome's genes are matched to them by orthology.

Further reactions:
- 3-Oxopropanoate <=> Acetyl-CoA. 3-Oxopropanoate + CoA + NADP+ <=> Acetyl-CoA + CO2 + NADPH + H+ (R00706, EC 1.2.1.18). Catalysed by malonate-semialdehyde dehydrogenase (acetylating) / methylmalonate-semialdehyde dehydrogenase: mmsA.
- (S)-Malate <=> Pyruvate + CO2. (S)-Malate + NADP+ <=> Pyruvate + CO2 + NADPH + H+ (R00216, EC 1.1.1.40). Catalysed by malate dehydrogenase (oxaloacetate-decarboxylating)(NADP+): maeB1 (HVO_2158), maeB2 (HVO_2436).
- 3'-Phosphoadenylyl sulfate <=> Sulfite. Thioredoxin + 3'-Phosphoadenylyl sulfate <=> Thioredoxin disulfide + Sulfite + Adenosine 3',5'-bisphosphate (R02021, EC 1.8.4.8). Catalysed by phosphoadenosine phosphosulfate reductase: HVO_1079.
- Ectoine <=> N(alpha)-Acetyl-L-2,4-diaminobutyrate. Ectoine + H2O <=> N(alpha)-Acetyl-L-2,4-diaminobutyrate (R09800, EC 3.5.4.44). Catalysed by ectoine hydrolase: HVO_B0267.
- Nitrite <=> Nitric oxide. Nitric oxide + H2O + Ferricytochrome c <=> Nitrite + Ferrocytochrome c + H+ (R00783, EC 1.7.2.1). Catalysed by nitrite reductase (NO-forming): nirK (HVO_2141).
- Nitrite <=> Nitric oxide. Nitric oxide + H2O + Oxidized azurin <=> Nitrite + Reduced azurin + H+ (R00785, EC 1.7.2.1). Catalysed by nitrite reductase (NO-forming): nirK.
- Nitrate <=> Nitrite. Nitrate + Hydroquinone <=> Nitrite + Quinone + H2O (R09497, EC 1.7.5.1). Catalysed by nitrate reductase / nitrite oxidoreductase, alpha subunit: narG; nitrate reductase / nitrite oxidoreductase, beta subunit: narH.
- (Z)-But-2-ene-1,2,3-tricarboxylate <=> (2S,3R)-3-Hydroxybutane-1,2,3-tricarboxylate. (2S,3R)-3-Hydroxybutane-1,2,3-tricarboxylate <=> (Z)-But-2-ene-1,2,3-tricarboxylate + H2O (R04425, EC 4.2.1.99). Catalysed by aconitate hydratase A / 2-methylisocitrate dehydratase: citB2.
- Nitric oxide <=> Nitrous oxide. 2 Nitric oxide + 2 Ferrocytochrome c + 2 H+ <=> Nitrous oxide + 2 Ferricytochrome c + H2O (R00294, EC 1.7.2.5). Catalysed by nitric oxide reductase subunit B: HVO_2147.
- Acetaldehyde <=> Acetate. Acetaldehyde + NAD+ + H2O <=> Acetate + NADH + H+ (R00710, EC 1.2.1.3). Catalysed by aldehyde dehydrogenase (NAD+): aldH2 (HVO_1189), aldH1 (HVO_B0371).
- Acetate <=> Acetyl-CoA. ATP + Acetate + CoA <=> ADP + Acetyl-CoA + Orthophosphate (R00229, EC 6.2.1.13). Catalysed by acetate---CoA ligase (ADP-forming): acdA (HVO_1000).
- Pyruvate <=> Phosphoenolpyruvate. ATP + Pyruvate <=> ADP + Phosphoenolpyruvate (R00200, EC 2.7.1.40). Catalysed by pyruvate kinase: pykA (HVO_0806).
- Phosphoenolpyruvate <=> Enolpyruvoyl-2-diphospho-5'-guanosine. Phosphoenolpyruvate + GTP <=> Enolpyruvoyl-2-diphospho-5'-guanosine + Diphosphate (R12646, EC 2.7.7.105). Catalysed by 2-phospho-L-lactate/phosphoenolpyruvate guanylyltransferase: cofC.
- Enolpyruvoyl-2-diphospho-5'-guanosine + 7,8-Didemethyl-8-hydroxy-5-deazariboflavin <=> Dehydro coenzyme F420-0. Enolpyruvoyl-2-diphospho-5'-guanosine + 7,8-Didemethyl-8-hydroxy-5-deazariboflavin <=> GMP + Dehydro coenzyme F420-0 (R12648, EC 2.7.8.28). Catalysed by LPPG:FO 2-phospho-L-lactate transferase: cofD.
- Pyruvate <=> Acetyl-CoA. Pyruvate + CoA + NAD+ <=> Acetyl-CoA + CO2 + NADH + H+ (R00209, EC 1.2.1.104). Catalysed by pyruvate dehydrogenase E1 component subunit alpha: oadhA4 (HVO_2209), oadhA1 (HVO_2958); pyruvate dehydrogenase E1 component subunit beta: oadhB1 (HVO_2959); dihydrolipoyl dehydrogenase: lpdA (HVO_2961); pyruvate dehydrogenase E2 component (dihydrolipoyllysine-residue acetyltransferase): dsa1 (HVO_2960).
- Succinate semialdehyde <=> Succinate. Succinate semialdehyde + NAD+ + H2O <=> Succinate + NADH + H+ (R00713, EC 1.2.1.16). Catalysed by succinate-semialdehyde dehydrogenase / glutarate-semialdehyde dehydrogenase: aldH5.
- Succinate semialdehyde <=> Succinate. Succinate semialdehyde + NADP+ + H2O <=> Succinate + NADPH + H+ (R00714, EC 1.2.1.16, 1.2.1.79). Catalysed by succinate-semialdehyde dehydrogenase / glutarate-semialdehyde dehydrogenase: aldH5.
- (S)-3-Hydroxybutanoyl-CoA <=> Acetoacetyl-CoA. (S)-3-Hydroxybutanoyl-CoA + NADP+ <=> Acetoacetyl-CoA + NADPH + H+ (R01976, EC 1.1.1.157). Catalysed by 3-hydroxybutyryl-CoA dehydrogenase: hbd3, hbd4.
- L-Glutamate <=> L-Glutamine. 2 L-Glutamate + 2 Oxidized ferredoxin <=> L-Glutamine + 2-Oxoglutarate + 2 Reduced ferredoxin + 2 H+ (R00021, EC 1.4.7.1). Catalysed by glutamate synthase (ferredoxin): gltB (HVO_0869).
- L-Glutamate <=> 2-Oxoglutarate. L-Glutamate + NAD+ + H2O <=> 2-Oxoglutarate + Ammonia + NADH + H+ (R00243, EC 1.4.1.3). Catalysed by glutamate dehydrogenase (NAD(P)+): gdhA1, gdhA2, gdhA3.
- 2-Oxoglutarate <=> Succinyl-CoA. 2-Oxoglutarate + CoA + NAD+ <=> Succinyl-CoA + CO2 + NADH + H+ (R08549, EC 1.2.1.105). Catalysed by dihydrolipoyl dehydrogenase: lpdA.
- 4-Aminobutanoate <=> Succinate semialdehyde. 4-Aminobutanoate + 2-Oxoglutarate <=> Succinate semialdehyde + L-Glutamate (R01648, EC 2.6.1.19). Catalysed by 4-aminobutyrate aminotransferase: HVO_2091, HVO_2871, HVO_B0261; 4-aminobutyrate aminotransferase / (S)-3-amino-2-methylpropionate transaminase / 5-aminovalerate transaminase: HVO_B0070.
- L-Glutamate <=> L-Glutamyl-tRNA(Glu). tRNA(Glu) + L-Glutamate + ATP <=> L-Glutamyl-tRNA(Glu) + Diphosphate + AMP (R05578, EC 6.1.1.17). Catalysed by glutamyl-tRNA synthetase: gltS (HVO_2726).
- L-Glutamyl-tRNA(Glu) <=> (S)-4-Amino-5-oxopentanoate. L-Glutamyl-tRNA(Glu) + NADPH + H+ <=> (S)-4-Amino-5-oxopentanoate + tRNA(Glu) + NADP+ (R04109, EC 1.2.1.70). Catalysed by glutamyl-tRNA reductase: hemA (HVO_2311).
- (S)-4-Amino-5-oxopentanoate <=> 5-Aminolevulinate. 5-Aminolevulinate <=> (S)-4-Amino-5-oxopentanoate (R02272, EC 5.4.3.8). Catalysed by glutamate-1-semialdehyde 2,1-aminomutase: hemL (HVO_0081).
- 5-Aminolevulinate <=> Porphobilinogen. 2 5-Aminolevulinate <=> Porphobilinogen + 2 H2O (R00036, EC 4.2.1.24). Catalysed by porphobilinogen synthase: hemB (HVO_0087).
- Porphobilinogen <=> Hydroxymethylbilane. 4 Porphobilinogen + H2O <=> Hydroxymethylbilane + 4 Ammonia (R00084, EC 2.5.1.61). Catalysed by hydroxymethylbilane synthase: hemC (HVO_0078).
- Hydroxymethylbilane <=> Uroporphyrinogen III. Hydroxymethylbilane <=> Uroporphyrinogen III + H2O (R03165, EC 4.2.1.75). Catalysed by uroporphyrinogen-III synthase: hemD (HVO_0076).
- Uroporphyrinogen III <=> Precorrin 2. 2 S-Adenosyl-L-methionine + Uroporphyrinogen III <=> 2 S-Adenosyl-L-homocysteine + Precorrin 2 (R03194, EC 2.1.1.107). Catalysed by uroporphyrin-III C-methyltransferase: sirA (HVO_0077).
- Isocitrate <=> Glyoxylate. Isocitrate <=> Succinate + Glyoxylate (R00479, EC 4.1.3.1). Catalysed by isocitrate/methylisocitrate lyase: aceA (HVO_1984).
- 3-Phospho-D-glycerate <=> 3-Phosphonooxypyruvate. 3-Phospho-D-glycerate + NAD+ <=> 3-Phosphonooxypyruvate + NADH + H+ (R01513, EC 1.1.1.95). Catalysed by D-3-phosphoglycerate dehydrogenase / 2-oxoglutarate reductase: serA3 (HVO_2968).
- Glycerone phosphate <=> Methylglyoxal. Glycerone phosphate <=> Methylglyoxal + Orthophosphate (R01016, EC 4.2.3.3). Catalysed by methylglyoxal synthase: mgsA (HVO_0876).
- D-Ribose 5-phosphate <=> 5-Phospho-alpha-D-ribose 1-diphosphate. ATP + D-Ribose 5-phosphate <=> AMP + 5-Phospho-alpha-D-ribose 1-diphosphate (R01049, EC 2.7.6.1). Catalysed by ribose-phosphate pyrophosphokinase: prsA (HVO_0233).
- L-Serine <=> O-Acetyl-L-serine. L-Serine + Acetyl-CoA <=> O-Acetyl-L-serine + CoA (R00586, EC 2.3.1.30). Catalysed by serine O-acetyltransferase: cysE (HVO_2004).
- Hydrogen sulfide + O-Acetyl-L-serine <=> Acetate + L-Cysteine. O-Acetyl-L-serine + Hydrogen sulfide <=> L-Cysteine + Acetate (R00897, EC 2.5.1.47). Catalysed by cysteine synthase: cysK1 (HVO_1439), cysK2 (HVO_1654).
- L-Serine <=> 5,10-Methylenetetrahydromethanopterin. L-Serine + 5,6,7,8-Tetrahydromethanopterin <=> 5,10-Methylenetetrahydromethanopterin + Glycine + H2O (R09099, EC 2.1.2.1). Catalysed by glycine hydroxymethyltransferase: glyA1, glyA2.
- 2-Phospho-D-glycerate <=> 3-Phospho-D-glycerate (R01518, EC 5.4.2.11, 5.4.2.12). Catalysed by 2,3-bisphosphoglycerate-dependent phosphoglycerate mutase: HVO_0113; 2,3-bisphosphoglycerate-independent phosphoglycerate mutase: gpmI (HVO_2516).
- alpha-D-Glucose 6-phosphate <=> beta-D-Fructose 6-phosphate (R02740, EC 5.3.1.9). Catalysed by glucose-6-phosphate isomerase: pgi.
- 2,5-Dihydroxybenzoate <=> Maleylpyruvate. 2,5-Dihydroxybenzoate + Oxygen <=> Maleylpyruvate (R02656, EC 1.13.11.4). Catalysed by gentisate 1,2-dioxygenase: gdoA (HVO_A0090).
- Formate <=> CO2. Formate + NAD+ <=> H+ + CO2 + NADH (R00519, EC 1.17.1.9). Catalysed by formate dehydrogenase major subunit: fdhA (HVO_0935), HVO_B0235.
- 2,3-Dihydroxytoluene <=> 2-Hydroxy-6-keto-2,4-heptadienoate. 2,3-Dihydroxytoluene + Oxygen <=> 2-Hydroxy-6-keto-2,4-heptadienoate (R04089, EC 1.13.11.2). Catalysed by catechol 2,3-dioxygenase: HVO_0425.
- L-2,4-Diaminobutanoate <=> 1,3-Diaminopropane. L-2,4-Diaminobutanoate <=> 1,3-Diaminopropane + CO2 (R07650, EC 4.1.1.86). Catalysed by L-2,4-diaminobutyrate decarboxylase: bdb (HVO_B0045).
- 5-Hydroxyectoine <=> (2S,3S)-2-Acetamido-3-hydroxy-4-aminobutyrate. 5-Hydroxyectoine + H2O <=> (2S,3S)-2-Acetamido-3-hydroxy-4-aminobutyrate (R13638, EC 3.5.4.44). Catalysed by ectoine hydrolase: HVO_B0267.
- 3-Oxopimeloyl-CoA <=> Glutaryl-CoA. 3-Oxopimeloyl-CoA + CoA <=> Glutaryl-CoA + Acetyl-CoA (R05586, EC 2.3.1.16). Catalysed by acetyl-CoA acyltransferase: acaB3.
- Urate <=> 5-Hydroxyisourate. Urate + Oxygen + H2O <=> 5-Hydroxyisourate + Hydrogen peroxide (R02106, EC 1.7.3.3). Catalysed by urate oxidase / 2-oxo-4-hydroxy-4-carboxy-5-ureidoimidazoline decarboxylase: pucL1 (HVO_B0300).
- 5-Hydroxyisourate <=> 5-Hydroxy-2-oxo-4-ureido-2,5-dihydro-1H-imidazole-5-carboxylate. 5-Hydroxyisourate + H2O <=> 5-Hydroxy-2-oxo-4-ureido-2,5-dihydro-1H-imidazole-5-carboxylate (R06601, EC 3.5.2.17). Catalysed by 5-hydroxyisourate hydrolase: pucM (HVO_B0299).
- 5-Hydroxy-2-oxo-4-ureido-2,5-dihydro-1H-imidazole-5-carboxylate <=> (S)-Allantoin. 5-Hydroxy-2-oxo-4-ureido-2,5-dihydro-1H-imidazole-5-carboxylate <=> (S)-Allantoin + CO2 (R06604, EC 4.1.1.97). Catalysed by urate oxidase / 2-oxo-4-hydroxy-4-carboxy-5-ureidoimidazoline decarboxylase: pucL1.
- Urea <=> HCO3- + Ammonia. Urea + 2 H2O <=> HCO3- + 2 Ammonia (R13420, EC 3.5.1.5). Catalysed by urease subunit alpha: ureC (HVO_0148); urease subunit beta: ureB (HVO_0147); urease subunit gamma: ureA (HVO_0149).
- Ammonia <=> L-Glutamine. ATP + L-Glutamate + Ammonia <=> ADP + Orthophosphate + L-Glutamine (R00253, EC 6.3.1.2). Catalysed by glutamine synthetase: glnA (HVO_0239).
- 1,3,7-Trimethyluric acid <=> 3,6,8-Trimethylallantoin. 1,3,7-Trimethyluric acid + Oxygen + 2 H2O <=> 3,6,8-Trimethylallantoin + CO2 + Hydrogen peroxide (R07981, EC 1.7.3.3). Catalysed by urate oxidase / 2-oxo-4-hydroxy-4-carboxy-5-ureidoimidazoline decarboxylase: pucL1.
- Dimethyl sulfide <=> Dimethyl sulfoxide. Dimethyl sulfide + Menaquinone + H2O <=> Dimethyl sulfoxide + Menaquinol (R09501, EC 1.8.5.3). Catalysed by dimethyl sulfoxide reductase iron-sulfur subunit: dmsB (HVO_B0364); dimethyl sulfoxide reductase membrane subunit: dmsC (HVO_B0365); anaerobic dimethyl sulfoxide reductase subunit A: dmsA (HVO_B0363).
- Hydrogen sulfide <=> Polysulfide. n Hydrogen sulfide + n Quinone <=> Polysulfide + n Hydroquinone (R10152, EC 1.8.5.4). Catalysed by sulfide:quinone oxidoreductase: HVO_0105.
- Thiosulfate <=> Sulfite. Thiosulfate + Cyanide ion <=> Sulfite + Thiocyanate (R01931, EC 2.8.1.1). Catalysed by thiosulfate/3-mercaptopyruvate sulfurtransferase: tssA2 (HVO_0024), tssA1 (HVO_0025); thiosulfate sulfurtransferase: HVO_0559.
- Parapyruvate <=> Pyruvate. Parapyruvate <=> 2 Pyruvate (R00008, EC 4.1.3.17). Catalysed by 4-hydroxy-4-methyl-2-oxoglutarate aldolase: HVO_0606.
- UDP-glucose <=> UDP-glucuronate. UDP-glucose + H2O + 2 NAD+ <=> UDP-glucuronate + 2 NADH + 2 H+ (R00286, EC 1.1.1.22). Catalysed by UDPglucose 6-dehydrogenase: aglM (HVO_1531).
- 4-Carboxy-4-hydroxy-2-oxoadipate <=> Pyruvate + Oxaloacetate. 4-Carboxy-4-hydroxy-2-oxoadipate <=> Oxaloacetate + Pyruvate (R00350, EC 4.1.3.17). Catalysed by 4-hydroxy-4-methyl-2-oxoglutarate aldolase: HVO_0606.
- O-Phospho-L-serine <=> L-Serine. O-Phospho-L-serine + H2O <=> L-Serine + Orthophosphate (R00582, EC 3.1.3.3). Catalysed by phosphoserine phosphatase: serB (HVO_2965).
- Ethanol <=> Acetaldehyde. Ethanol + NAD+ <=> Acetaldehyde + NADH + H+ (R00754, EC 1.1.1.1). Catalysed by alcohol dehydrogenase: adh1 (HVO_2428).
- D-Fructose <=> D-Fructose 1-phosphate. ATP + D-Fructose <=> ADP + D-Fructose 1-phosphate (R00866, EC 2.7.1.3). Catalysed by ketohexokinase: HVO_1812.
- D-Fructose 1-phosphate <=> Glycerone phosphate. D-Fructose 1-phosphate <=> Glycerone phosphate + D-Glyceraldehyde (R02568, EC 4.1.2.13). Catalysed by fructose-bisphosphate aldolase, class II: fba1; fructose-bisphosphate aldolase, class I: HVO_2106; fructose-bisphosphate aldolase / 2-amino-3,7-dideoxy-D-threo-hept-6-ulosonate synthase: fba2.
- D-Glucono-1,5-lactone <=> D-Gluconic acid. D-Glucono-1,5-lactone + H2O <=> D-Gluconic acid (R01519, EC 3.1.1.17). Catalysed by gluconolactonase: HVO_B0083.
- beta-D-Glucose <=> beta-D-Glucose 6-phosphate. ATP + beta-D-Glucose <=> ADP + beta-D-Glucose 6-phosphate (R01600, EC 2.7.1.2). Catalysed by glucokinase: glcK (HVO_0403).
- alpha-D-Glucose <=> alpha-D-Glucose 6-phosphate. ATP + alpha-D-Glucose <=> ADP + alpha-D-Glucose 6-phosphate (R01786, EC 2.7.1.2). Catalysed by glucokinase: glcK.
- D-Glucose 1-phosphate <=> alpha-D-Glucose 6-phosphate (R00959, EC 5.4.2.2). Catalysed by phosphomannomutase / phosphoglucomutase: pmm4 (HVO_2989).
- Benzoyl phosphate <=> Benzoate. Benzoyl phosphate + H2O <=> Benzoate + Orthophosphate (R01421, EC 3.6.1.7). Catalysed by acylphosphatase: acyP (HVO_1403).
- Pyridoxine <=> Pyridoxal. Pyridoxine + NADP+ <=> Pyridoxal + NADPH + H+ (R01708, EC 1.1.1.65). Catalysed by pyridoxine 4-dehydrogenase: HVO_0960.
- L-Homoserine <=> O-Phospho-L-homoserine. ATP + L-Homoserine <=> ADP + O-Phospho-L-homoserine (R01771, EC 2.7.1.39). Catalysed by homoserine kinase: thrB (HVO_2338).
- O-Phospho-L-homoserine <=> L-Threonine. O-Phospho-L-homoserine + H2O <=> L-Threonine + Orthophosphate (R01466, EC 4.2.3.1). Catalysed by threonine synthase: thrC1 (HVO_0470), thrC2 (HVO_0818), thrC3 (HVO_2969).
- L-Threonine <=> Glycine. L-Threonine <=> Glycine + Acetaldehyde (R00751, EC 4.1.2.48). Catalysed by threonine aldolase: ltaE (HVO_0243).
- L-Homoserine <=> L-Aspartate 4-semialdehyde. L-Homoserine + NAD+ <=> L-Aspartate 4-semialdehyde + NADH + H+ (R01773, EC 1.1.1.3). Catalysed by homoserine dehydrogenase: hom1 (HVO_0358), hom2 (HVO_0601).
- L-Homoserine <=> L-Aspartate 4-semialdehyde. L-Homoserine + NADP+ <=> L-Aspartate 4-semialdehyde + NADPH + H+ (R01775, EC 1.1.1.3). Catalysed by homoserine dehydrogenase: hom1, hom2.
- L-Homoserine <=> O-Succinyl-L-homoserine. Succinyl-CoA + L-Homoserine <=> CoA + O-Succinyl-L-homoserine (R01777, EC 2.3.1.46). Catalysed by homoserine O-acetyltransferase/O-succinyltransferase: metX (HVO_2998).
- Digalacturonate <=> D-Galacturonate. Digalacturonate + H2O <=> 2 D-Galacturonate (R07413, EC 3.2.1.67). Catalysed by galacturan 1,4-alpha-galacturonidase: HVO_B0343.
- (S)-Lactate <=> Pyruvate. (S)-Lactate + NAD+ <=> Pyruvate + NADH + H+ (R00703, EC 1.1.1.27). Catalysed by L-lactate dehydrogenase: HVO_0214.
- L-Rhamnonate <=> 2-Dehydro-3-deoxy-L-rhamnonate. L-Rhamnonate <=> 2-Dehydro-3-deoxy-L-rhamnonate + H2O (R03774, EC 4.2.1.90). Catalysed by L-rhamnonate dehydratase: HVO_B0111.
- 2,4-Diketo-3-deoxy-L-fuconate <=> (S)-Lactate. 2,4-Diketo-3-deoxy-L-fuconate + H2O <=> (S)-Lactate + Pyruvate (R10691, EC 3.7.1.26). Catalysed by 2,4-didehydro-3-deoxy-L-rhamnonate hydrolase: HVO_B0115.
- epsilon-Caprolactone <=> 6-Hydroxyhexanoic acid. epsilon-Caprolactone + H2O <=> 6-Hydroxyhexanoic acid (R03751, EC 3.1.1.17). Catalysed by gluconolactonase: HVO_B0083.
- N-Succinyl-LL-2,6-diaminoheptanedioate <=> LL-2,6-Diaminoheptanedioate. N-Succinyl-LL-2,6-diaminoheptanedioate + H2O <=> Succinate + LL-2,6-Diaminoheptanedioate (R02734, EC 3.5.1.18). Catalysed by succinyl-diaminopimelate desuccinylase: HVO_A0634.
- LL-2,6-Diaminoheptanedioate <=> meso-2,6-Diaminoheptanedioate (R02735, EC 5.1.1.7). Catalysed by diaminopimelate epimerase: dapF (HVO_1097).
- meso-2,6-Diaminoheptanedioate <=> L-Lysine. meso-2,6-Diaminoheptanedioate <=> L-Lysine + CO2 (R00451, EC 4.1.1.20). Catalysed by diaminopimelate decarboxylase: lysA (HVO_1098).
- D-Fructose <=> D-Fructose 1-phosphate. Protein N(pi)-phospho-L-histidine + D-Fructose <=> Protein histidine + D-Fructose 1-phosphate (R03232, EC 2.7.1.202). Catalysed by fructose PTS system EIIA component: ptfA (HVO_1498); fructose PTS system EIIB component: ptfB (HVO_1495); fructose PTS system EIIBC or EIIC component: ptfC (HVO_1499).
- 3-Hydroxy-3-(4-methylpent-3-en-1-yl)glutaryl-CoA <=> 7-Methyl-3-oxo-6-octenoyl-CoA. 3-Hydroxy-3-(4-methylpent-3-en-1-yl)glutaryl-CoA <=> 7-Methyl-3-oxo-6-octenoyl-CoA + Acetate (R08090, EC 4.1.3.4). Catalysed by hydroxymethylglutaryl-CoA lyase: HVO_A0568.
- 7-Methyl-3-oxo-6-octenoyl-CoA <=> 5-Methylhex-4-enoyl-CoA + Acetyl-CoA. 7-Methyl-3-oxo-6-octenoyl-CoA + CoA <=> 5-Methylhex-4-enoyl-CoA + Acetyl-CoA (R08091, EC 2.3.1.16). Catalysed by acetyl-CoA acyltransferase: acaB3.
- 5-Methyl-3-oxo-4-hexenoyl-CoA <=> 3-Methylcrotonyl-CoA. 5-Methyl-3-oxo-4-hexenoyl-CoA + CoA <=> 3-Methylcrotonyl-CoA + Acetyl-CoA (R08095, EC 2.3.1.16). Catalysed by acetyl-CoA acyltransferase: acaB3.
- 2,3,4,5-Tetrahydrodipicolinate <=> (2S,4S)-4-Hydroxy-2,3,4,5-tetrahydrodipicolinate. 2,3,4,5-Tetrahydrodipicolinate + NAD+ + H2O <=> (2S,4S)-4-Hydroxy-2,3,4,5-tetrahydrodipicolinate + NADH + H+ (R04198, EC 1.17.1.8). Catalysed by 4-hydroxy-tetrahydrodipicolinate reductase: dapB (HVO_1100).
- 2,3,4,5-Tetrahydrodipicolinate <=> (2S,4S)-4-Hydroxy-2,3,4,5-tetrahydrodipicolinate. 2,3,4,5-Tetrahydrodipicolinate + NADP+ + H2O <=> (2S,4S)-4-Hydroxy-2,3,4,5-tetrahydrodipicolinate + NADPH + H+ (R04199, EC 1.17.1.8). Catalysed by 4-hydroxy-tetrahydrodipicolinate reductase: dapB.
- 2,3,4,5-Tetrahydrodipicolinate <=> N-Succinyl-2-L-amino-6-oxoheptanedioate. Succinyl-CoA + 2,3,4,5-Tetrahydrodipicolinate + H2O <=> CoA + N-Succinyl-2-L-amino-6-oxoheptanedioate (R04365, EC 2.3.1.117). Catalysed by 2,3,4,5-tetrahydropyridine-2,6-dicarboxylate N-succinyltransferase: dapD (HVO_1099).
- 3-Sulfocatechol <=> 2-Hydroxymuconate. 3-Sulfocatechol + Oxygen + H2O <=> 2-Hydroxymuconate + Sulfite (R07795, EC 1.13.11.2). Catalysed by catechol 2,3-dioxygenase: HVO_0425.
- Chloroacetaldehyde <=> Chloroacetic acid. Chloroacetaldehyde + NAD+ + H2O <=> Chloroacetic acid + NADH + H+ (R05286, EC 1.2.1.3). Catalysed by aldehyde dehydrogenase (NAD+): aldH2, aldH1.
- Chloroacetic acid <=> Glycolate. Chloroacetic acid + H2O <=> Glycolate + Hydrochloric acid (R05287, EC 3.8.1.2). Catalysed by 2-haloacid dehalogenase: hadL (HVO_2389).
- trans-3-Chloro-2-propene-1-ol <=> trans-3-Chloroallyl aldehyde. trans-3-Chloro-2-propene-1-ol + NAD+ <=> trans-3-Chloroallyl aldehyde + NADH + H+ (R05233, EC 1.1.1.1). Catalysed by alcohol dehydrogenase: adh1.
- trans-3-Chloroallyl aldehyde <=> trans-3-Chloroacrylic acid. trans-3-Chloroallyl aldehyde + H2O <=> trans-3-Chloroacrylic acid + 2 H+ (R05237, EC 1.2.1.3). Catalysed by aldehyde dehydrogenase (NAD+): aldH2, aldH1.
- cis-3-Chloro-2-propene-1-ol <=> cis-3-Chloroallyl aldehyde. cis-3-Chloro-2-propene-1-ol + NAD+ <=> cis-3-Chloroallyl aldehyde + NADH + H+ (R05234, EC 1.1.1.1). Catalysed by alcohol dehydrogenase: adh1.
- cis-3-Chloroallyl aldehyde <=> cis-3-Chloroacrylic acid. cis-3-Chloroallyl aldehyde + H2O <=> cis-3-Chloroacrylic acid + 2 H+ (R05238, EC 1.2.1.3). Catalysed by aldehyde dehydrogenase (NAD+): aldH2, aldH1.
- 3-Vinylcatechol <=> 2-Hydroxy-6-oxoocta-2,4,7-trienoate. 3-Vinylcatechol + Oxygen <=> 2-Hydroxy-6-oxoocta-2,4,7-trienoate (R05404, EC 1.13.11.2). Catalysed by catechol 2,3-dioxygenase: HVO_0425.
- Benzoylacetyl-CoA <=> Benzoyl-CoA. Benzoylacetyl-CoA + CoA <=> Benzoyl-CoA + Acetyl-CoA (R05506, EC 2.3.1.16). Catalysed by acetyl-CoA acyltransferase: acaB3.
- 4-Chlorocatechol <=> 5-Chloro-2-hydroxymuconic semialdehyde. 4-Chlorocatechol + Oxygen <=> 5-Chloro-2-hydroxymuconic semialdehyde (R05406, EC 1.13.11.2). Catalysed by catechol 2,3-dioxygenase: HVO_0425.
- 1-Hydroxymethylnaphthalene <=> 1-Naphthaldehyde. 1-Hydroxymethylnaphthalene + NAD+ <=> 1-Naphthaldehyde + NADH + H+ (R06917, EC 1.1.1.1). Catalysed by alcohol dehydrogenase: adh1.
- (2-Naphthyl)methanol <=> 2-Naphthaldehyde. (2-Naphthyl)methanol + NAD+ <=> 2-Naphthaldehyde + NADH + H+ (R06927, EC 1.1.1.1). Catalysed by alcohol dehydrogenase: adh1.
- 2,4-Diamino-6-nitrotoluene <=> 2,4-Diamino-6-hydroxylaminotoluene (R08034, EC 1.2.7.1). Catalysed by pyruvate ferredoxin oxidoreductase alpha subunit: porA; pyruvate ferredoxin oxidoreductase beta subunit: porB.
- Links (R)-(+)-Citronellal and Citronellate. (R)-(+)-Citronellal + NAD+ + H2O <=> Citronellate + NADH + H+ (R08087, EC 1.2.1.-). Catalysed by citronellol/citronellal dehydrogenase: HVO_1311.
- Links (S)-(-)-Citronellal and Citronellate. (S)-(-)-Citronellal + NAD+ + H2O <=> Citronellate + NADH + H+ (R08096, EC 1.2.1.-). Catalysed by citronellol/citronellal dehydrogenase: HVO_1311.
- Links beta-Citronellol and (R)-(+)-Citronellal. beta-Citronellol + NAD+ <=> (R)-(+)-Citronellal + NADH + H+ (R10125, EC 1.1.1.-). Catalysed by citronellol/citronellal dehydrogenase: HVO_1311.
- Links (-)-Citronellol and (S)-(-)-Citronellal. (-)-Citronellol + NAD+ <=> (S)-(-)-Citronellal + NADH + H+ (R10126, EC 1.1.1.-). Catalysed by citronellol/citronellal dehydrogenase: HVO_1311.
- 3,24-Dioxocholest-4-en-26-oyl-CoA <=> 3-Oxochol-4-en-24-oyl-CoA. 3,24-Dioxocholest-4-en-26-oyl-CoA + CoA <=> 3-Oxochol-4-en-24-oyl-CoA + Propanoyl-CoA (R13467, EC 2.3.1.16). Catalysed by acetyl-CoA acyltransferase: acaB3.
- 3,22-Dioxochol-4-en-24-oyl-CoA <=> 3-Oxopregnene-20-carboxyl-CoA. 3,22-Dioxochol-4-en-24-oyl-CoA + CoA <=> 3-Oxopregnene-20-carboxyl-CoA + Acetyl-CoA (R13471, EC 2.3.1.16). Catalysed by acetyl-CoA acyltransferase: acaB3.
- 3-[(3aS,4S,5R,7aS)-5-Hydroxy-7a-methyl-1-oxooctahydro-1H-inden-4-yl]-3-oxopropanoyl-CoA <=> (3aS,4S,5R,7aS)-5-Hydroxy-7a-methyl-1-oxooctahydro-1H-indene-4-carboxyl-CoA + Acetyl-CoA. 3-[(3aS,4S,5R,7aS)-5-Hydroxy-7a-methyl-1-oxooctahydro-1H-inden-4-yl]-3-oxopropanoyl-CoA + CoA <=> (3aS,4S,5R,7aS)-5-Hydroxy-7a-methyl-1-oxooctahydro-1H-indene-4-carboxyl-CoA + Acetyl-CoA (R13479, EC 2.3.1.16). Catalysed by acetyl-CoA acyltransferase: acaB3.
- 9-Carboxy-6-methyl-3,7-dioxononanoyl-CoA <=> 7-Carboxy-4-methyl-5-oxoheptanoyl-CoA. 9-Carboxy-6-methyl-3,7-dioxononanoyl-CoA + CoA <=> 7-Carboxy-4-methyl-5-oxoheptanoyl-CoA + Acetyl-CoA (R13483, EC 2.3.1.16). Catalysed by acetyl-CoA acyltransferase: acaB3.

Other genes on the map:
- gdh (HVO_1083): glucose 1-dehydrogenase [K22969; EC 1.1.1.47]
- HVO_2585: unsaturated pyranuronate lyase [K26933; EC 4.2.99.25]

The pathway described above: Microbial metabolism in diverse environments - Haloferax volcanii DS2
KEGG pathway hvo01120

Modules complete in this genome:
- F420 biosynthesis, archaea (M00378)
- Assimilatory nitrate reduction, nitrate => ammonia (M00531)
- CAM (Crassulacean acid metabolism), dark (M00168)
- Semi-phosphorylative Entner-Doudoroff pathway, gluconate => glycerate-3P (M00308)
